Path2Models BMID000000140514: Biosynthesis of siderophore group nonribosomal peptides
Organism: Exiguobacterium sibiricum (strain DSM 17290 / JCM 13490 / 255-15)
1 reaction and 1 gene.
The model assigns no subsystems; reactions are grouped by the KEGG pathway of their KEGG reaction, so a group may be only a fragment of its pathway. Arrows are two-way because the pipeline did not curate directions.

reaction | equation | compartment | EC | gene rule | PMID
MNXR3070_i: chorismate hydroxymutase | chorismate(2-) ⇌ isochorismate(2-) | intracellular | 5.4.4.2, 5.4.99.6 | EXIG_RS03385 | -